Aromatic Compound degradation in an organism or community that the file does not name
Subsystem of NT5005 (franciscozorrilla/melanie_screen_GEMs), a genome-scale metabolic model of an organism or community that the file does not name. It holds 5 reactions and 2 genes.
The model file names no subsystems; reactions are grouped by the subsystem or pathway that their identifiers have in BiGG, VMH, KEGG or MetaCyc, so a group may be only a fragment of its pathway.

reaction | equation | compartment | EC | gene rule | PMID
BCOALIG: Benzoate CoA ligase | ATP + Coenzyme A + 4 H+ + Benzoate => AMP + Diphosphate + Benzoyl-CoA | cytosol | 6.2.1.25 | - | -
BSCT: Benzoylsuccinyl-CoA thiolase | Coenzyme A + 4 H+ + O-Succinylbenzoyl-CoA <=> Succinyl-CoA + Benzoyl-CoA | cytosol | - | - | -
SUCBZT1: Succinyl:benzoate CoA transferase | 4 H+ + Succinyl-CoA + Benzoate <=> Succinate + Benzoyl-CoA | cytosol | - | - | -
SUCBZT2: Succinyl:4-hydroxybenzoate CoA transferase | 4-Hydroxybenzoate + Succinyl-CoA <=> Succinate + 4 hydroxybenoyl CoA | cytosol | - | - | -
4HBZR: 4-hydroxybenzoylCoA reducatse | 6 H+ + 4 hydroxybenoyl CoA + Ferredoxin (reduced form 4:2) => H2O + Benzoyl-CoA + Ferredoxin (oxidized form 4:2) | cytosol | - | NZ_CP022413_2_522 and NZ_CP022413_2_523 | -